One subsystem of AGORA2 Enterococcus faecalis B4018, a genome-scale metabolic model of Enterococcus faecalis B4018, version 2.01: 4 reactions and 4 genes.

1. Alanyl Aminopeptidase (Cys-Gly), EC 3.4.11.1, 3.4.11.2, 3.4.11.23, 3.4.13.-, 3.4.13.18
   L-cysteinylglycine + H2O -> L-cysteine + Glycine  (cytosol)
   Genes: SQ7_RS13690 or SQ7_RS07710
   Rhea 28786; KEGG R00899; MetaNetX MNXR95828

2. Gamma-Glutamylcysteine Synthetase, EC 6.3.2.2
   ATP + L-cysteine + L-glutamate -> ADP + gamma-L-Glutamyl-L-cysteine + H+ + phosphate  (cytosol)
   Genes: SQ7_RS17915
   Rhea 13288; KEGG R00894; MetaNetX MNXR100074

3. Glutathione Synthetase, EC 6.3.2.3
   ATP + gamma-L-Glutamyl-L-cysteine + Glycine -> ADP + Reduced glutathione + H+ + phosphate  (cytosol)
   Genes: SQ7_RS17915
   Rhea 13560; KEGG R00497; MetaNetX MNXR100450

4. glutathione disulfide reductase, EC 1.8.1.7
   2 Reduced glutathione + NADP+ <-> Oxidized glutathione + H+ + NADPH  (cytosol)
   Genes: SQ7_RS18720
   MetaNetX MNXR2826

Subsystem: Glutathione metabolism